Path2Models BMID000000142494: genome-scale metabolic model of Neisseria meningitidis serogroup B (strain M01-240355)
Generated automatically from KEGG and MetaCyc with the SuBliMinaL Toolbox for the Path2Models project (PMID 24180668). The file also holds 772 placeholder transport steps without genes, one for each metabolite, which are not listed.

The model has 740 reactions, 1487 metabolites and 422 genes. Metabolites by compartment: intracellular 728, extracellular 726, biomass 33.
The model assigns no subsystems; reactions are grouped by the KEGG pathway of their KEGG reaction, so a group may be only a fragment of its pathway. Arrows are two-way because the pipeline did not curate directions.

Subsystems (reactions, genes):
- Purine metabolism: 66, 48
- Fatty acid biosynthesis: 43, 13
- Pyrimidine metabolism: 40, 38
- Glycolysis / Gluconeogenesis: 35, 28
- Arginine and proline metabolism: 34, 21
- Pyruvate metabolism: 31, 35
- Phenylalanine, tyrosine and tryptophan biosynthesis: 31, 18
- Alanine, aspartate and glutamate metabolism: 28, 20
- Cysteine and methionine metabolism: 25, 20
- Citrate cycle (TCA cycle): 24, 22
- One carbon pool by folate: 24, 12
- Valine, leucine and isoleucine biosynthesis: 24, 12
- Aminoacyl-tRNA biosynthesis: 23, 25
- Methane metabolism: 19, 21
- Pentose phosphate pathway: 19, 16
- Amino sugar and nucleotide sugar metabolism: 19, 13
- Carbon fixation pathways in prokaryotes: 19, 34
- Glycine, serine and threonine metabolism: 19, 20
- Folate biosynthesis: 19, 9
- Reactions with no subsystem: 18, 28
- Glycerophospholipid metabolism: 18, 12
- Carbon fixation in photosynthetic organisms: 17, 12
- Lipopolysaccharide biosynthesis: 17, 15
- Ubiquinone and other terpenoid-quinone biosynthesis: 16, 9
- Lysine biosynthesis: 15, 14
- Pantothenate and CoA biosynthesis: 15, 14
- Nicotinate and nicotinamide metabolism: 15, 12
- Biotin metabolism: 15, 12
- Glutathione metabolism: 14, 10
- Nitrogen metabolism: 14, 7
- Peptidoglycan biosynthesis: 14, 10
- Terpenoid backbone biosynthesis: 14, 10
- Porphyrin and chlorophyll metabolism: 14, 12
- Glyoxylate and dicarboxylate metabolism: 12, 14
- Valine, leucine and isoleucine degradation: 10, 10
- Sulfur metabolism: 10, 8
- Histidine metabolism: 9, 10
- Thiamine metabolism: 9, 7
- Riboflavin metabolism: 9, 6
- Vitamin B6 metabolism: 9, 5
- Propanoate metabolism: 8, 12
- Tyrosine metabolism: 8, 6
- Butanoate metabolism: 8, 13
- Fructose and mannose metabolism: 7, 4
- Starch and sucrose metabolism: 7, 7
- Streptomycin biosynthesis: 7, 11
- Biosynthesis of unsaturated fatty acids: 6, 8
- D-Glutamine and D-glutamate metabolism: 6, 6
- Selenocompound metabolism: 6, 6
- Cyanoamino acid metabolism: 5, 4
- Taurine and hypotaurine metabolism: 5, 7
- Glycerolipid metabolism: 5, 6
- C5-Branched dibasic acid metabolism: 5, 7
- Phenylalanine metabolism: 5, 3
- Inositol phosphate metabolism: 4, 3
- Galactose metabolism: 4, 3
- Polyketide sugar unit biosynthesis: 4, 7
- Ether lipid metabolism: 4, 1
- Arachidonic acid metabolism: 4, 3
- Lipoic acid metabolism: 4, 2
- Glucosinolate biosynthesis: 3, 3
- beta-Alanine metabolism: 3, 3
- Carotenoid biosynthesis: 3, 1
- Pentose and glucuronate interconversions: 2, 2
- Fatty acid degradation: 2, 4
- Lysine degradation: 2, 2
- Novobiocin biosynthesis: 2, 3
- Isoquinoline alkaloid biosynthesis: 2, 2
- Tropane, piperidine and pyridine alkaloid biosynthesis: 2, 2
- Tryptophan metabolism: 2, 2
- D-Alanine metabolism: 2, 2
- alpha-Linolenic acid metabolism: 2, 1
- Chloroalkane and chloroalkene degradation: 2, 2
- Naphthalene degradation: 2, 2
- Retinol metabolism: 2, 2
- Benzoxazinoid biosynthesis: 1, 1
- Butirosin and neomycin biosynthesis: 1, 1
- Biosynthesis of vancomycin group antibiotics: 1, 2
- Tetracycline biosynthesis: 1, 4
- Aflatoxin biosynthesis: 1, 4
- Fatty acid elongation: 1, 3
- Ascorbate and aldarate metabolism: 1, 1
- Linoleic acid metabolism: 1, 1
- Zeatin biosynthesis: 1, 1
- Xylene degradation: 1, 1
- Benzoate degradation: 1, 1
- Dioxin degradation: 1, 1
- Biosynthesis of ansamycins: 1, 1
- Phosphonate and phosphinate metabolism: 1, 1

Biomass reaction BIOMASS_REACTION: glycine + L-tyrosine zwitterion + L-aspartate(1-) + L-lysinium(1+) + L-threonine zwitterion + L-isoleucine zwitterion + L-leucine zwitterion + L-valine zwitterion + L-argininium(1+) + L-asparagine zwitterion + glutamate(1-) + L-glutamine zwitterion + L-proline + L-histidine zwitterion + L-alanine zwitterion + L-serine + L-cysteine zwitterion + L-methionine zwitterion + L-phenylalanine + L-tryptophan zwitterion + AMP + GMP(3-) + CMP + UMP(2-) + dAMP + dGMP(2-) + dCMP(2-) + dTMP + glycogen + ATP => ADP + phosphate + biomass